carve_gram_Btheta (inestm28/BioinformaticsDissertation2022): genome-scale metabolic model of an organism or community that the file does not name
File carve_gram_Btheta.xml.gz in the GitHub repository inestm28/BioinformaticsDissertation2022.
Description: This model was built with CarveMe version 1.5.1

The model has 2151 reactions, 1418 metabolites and 831 genes. Metabolites by compartment: cytosol 909, extracellular space 263, periplasm 246.
The model file names no subsystems; reactions are grouped by the subsystem or pathway that their identifiers have in BiGG, VMH, KEGG or MetaCyc, so a group may be only a fragment of its pathway.

Subsystems (reactions, genes):
- Exchange and demand reactions: 258, 0
- Transport, Inner Membrane: 183, 63
- Transport: 132, 82
- Cofactor and Prosthetic Group Biosynthesis: 112, 92
- Transport, Outer Membrane Porin: 104, 5
- Nucleotide Salvage Pathway: 104, 60
- Glycerophospholipid metabolism: 101, 16
- Alternate Carbon Metabolism: 98, 99
- Transport, Outer Membrane: 46, 16
- Inorganic Ion Transport and Metabolism: 46, 36
- Cell Envelope Biosynthesis: 42, 30
- Amino Acid Metabolism: 36, 10
- Murein Recycling: 35, 19
- PHAs Metabolism: 34, 1
- Nucleotide Metabolism: 34, 11
- Transport, extracellular: 32, 22
- Arginine and proline metabolism: 29, 23
- Purine and Pyrimidine Biosynthesis: 26, 31
- Glycolysis / Gluconeogenesis: 26, 40
- Oxidative Phosphorylation: 23, 25
- Tyrosine, Tryptophan, and Phenylalanine Metabolism: 21, 23
- Reactions with no subsystem: 20, 13
- Pyrimidine metabolism: 19, 6
- Methionine Metabolism: 18, 19
- Pyruvate metabolism: 17, 21
- Folate Metabolism: 17, 19
- Fatty Acid Metabolism: 16, 2
- Valine, leucine, and isoleucine metabolism: 16, 11
- Transport, solvent extrusion: 16, 12
- Histidine metabolism: 15, 17
- Threonine and Lysine Metabolism: 14, 14
- Pentose phosphate pathway: 14, 17
- Cysteine Metabolism: 13, 27
- Membrane Lipid Metabolism: 13, 7
- Cofactor and Prosthetic Group Metabolism: 13, 19
- Lipid Metabolism: 12, 8
- Purine metabolism: 12, 7
- Glycine and Serine Metabolism: 11, 12
- Iron uptake and metabolism: 11, 5
- Xenobiotic tolerance: 11, 4
- Lipopolysaccharide Biosynthesis / Recycling: 11, 13
- Murein Biosynthesis: 11, 10
- Nitrogen metabolism: 10, 10
- ATP-driven transport: 10, 6
- Butanoate metabolism: 9, 7
- Citric Acid Cycle: 9, 15
- Alanine and Aspartate Metabolism: 9, 14
- Fructose and mannose metabolism: 8, 8
- Glutamate metabolism: 8, 11
- Metabolite Repair: 8, 2
- Alternate Carbon, Levulinate Metabolism: 7, 1
- Amino acids and related molecules: 7, 5
- Transport of unknown mechanism: 7, 0
- Selenoamino acid metabolism: 6, 5
- NAD Metabolism: 6, 5
- Valine, leucine and isoleucine degradation: 6, 4
- Fatty acid activation: 6, 2
- Aromatic Compounds Degradation, B Ketoadipate pathway: 5, 1
- Secondary transporters: 5, 5
- Energy Production and Conversion: 5, 4
- Fatty Acid Degradation: 5, 2
- Carbohydrates and related molecules: 5, 4
- Starch and sucrose metabolism: 5, 6
- Heavy Metal Tolerance: 5, 5
- Alternate Carbon and Nitrogen source, Amines and Polyamines Metabolism: 5, 1
- Galactose metabolism: 5, 4
- Carbohydrate Metabolism: 5, 3
- Nucleotides and nucleic acids: 4, 1
- Glyoxylate Metabolism: 4, 3
- Lipids: 4, 5
- Nucleotides: 4, 5
- Stickland Reaction: 4, 2
- Central Metabolism: 4, 6
- Glycine, serine and threonine metabolism: 4, 4
- Oxidoreduction of electron transfer metabolites: 4, 6
- Glyoxylate and dicarboxylate metabolism: 4, 3
- Xylan Metabolism: 4, 3
- Vitamins and Cofactor Biosynthesis: 4, 2
- Anaplerotic Reactions: 4, 5
- Transport, ABC system: 4, 2
- Riboflavin metabolism: 3, 3
- Methylglyoxal Metabolism: 3, 5
- Sulfur metabolism: 3, 3
- Folate biosynthesis: 3, 2
- TCA cycle: 3, 7
- Fatty acid synthesis: 3, 4
- Mannan Metabolism: 3, 1
- Inositol phosphate metabolism: 3, 1
- Vitamin B6 metabolism: 3, 2
- Thiamine metabolism: 3, 2
- Benzoate degradation: 2, 1
- Pentose and glucuronate interconversions: 2, 3
- Propanoate metabolism: 2, 2
- aminophosphonate metabolism: 2, 1
- Purine metabolism (De novo): 2, 2
- Redox Metabolism: 2, 1
- Phenylalanine, tyrosine and tryptophan biosynthesis: 2, 4
- Nicotinate and nicotinamide metabolism: 2, 2
- ROS Detoxification: 2, 2
- Sulfite metabolism: 2, 1
- Membrane bioenergetics: 2, 1
- Lysine biosynthesis: 2, 2
- Pyrimidine catabolism: 2, 0
- Terpenoid backbone biosynthesis: 2, 1
- One carbon pool by folate: 2, 3
- Glucan Metabolism: 2, 3
- Glutathione metabolism: 2, 1
- Channel-type facilitator: 2, 2
- Biomass and maintenance functions: 2, 2
- Aminosugar metabolism: 2, 3
- Alternate Carbon: 1, 1
- Pantothenate and CoA biosynthesis: 1, 1
- Ubiquinone and other terpenoid-quinone biosynthesis: 1, 1
- PHB byosynthesis: 1, 0
- Aminosugars metabolism: 1, 0
- Vitamins & Cofactor Biosynthesis: 1, 0
- Coenzymes and prosthetic groups: 1, 2
- IMP Biosynthesis: 1, 1
- Glycerolipid metabolism: 1, 2
- Other Amino Acid Metabolism: 1, 1
- Ubiquinone Biosynthesis: 1, 1
- Cofactor and Prosthetic Group Biosynthesis, Pantothenate and CoA Biosynthesis: 1, 1
- Alanine, aspartate and glutamate metabolism: 1, 1
- arsenate detoxification II: 1, 1
- Cell Envelope Biosynthesis, Cellulose Metabolism: 1, 1
- Fatty acid biosynthesis: 1, 0
- Energy Metabolism: 1, 1
- Phosphate and sulfur: 1, 0
- Photosynthesis: 1, 1
- Lysine degradation: 1, 0
- Lysine metabolism: 1, 1
- Putative Transporters: 1, 1
- Photorespiration/Glyoxylate Degredation: 1, 1
- Nitrite metabolism: 1, 1
- Aromatic Compound degradation: 1, 1
- Fatty acid elongation: 1, 3
- Laminarine Metabolism: 1, 2
- Cofactor and Prosthetic Group Biosynthesis, Terpenoid backbone biosynthesis: 1, 1
- Cofactor biosynthesis: Folate biosynthesis: 1, 1
- Respiratory chain: 1, 2
- Other: 1, 0
- Gluconeogenesis: 1, 1
- Phenylalanine metabolism: 1, 0
- Aromatic Compounds Degradation, Phenylacetyl CoA Catabolom: 1, 0
- CoA Biosynthesis: 1, 1
- Translation: 1, 2
- Pyridoxine Metabolism: 1, 1
- Raffinose Metabolism: 1, 1
- Glycogen and sucrose metabolism: 1, 0
- Tryptophan metabolism: 1, 1
- Cell Wall/Membrane/Envelope Metabolism: 1, 1

Biomass reaction Biomass reaction: 0.000223 10-Formyltetrahydrofolate [cytosol] + 0.513689 L-Alanine [cytosol] + 0.000223 S-Adenosyl-L-methionine [cytosol] + 0.295792 L-Arginine [cytosol] + 0.241055 L-Asparagine [cytosol] + 0.241055 L-Aspartate [cytosol] + 54.1248 ATP [cytosol] + 0.005205 Calcium [cytosol] + 0.005205 Chloride [cytosol] + 0.000576 Coenzyme A [cytosol] + 0.0001 Co2+ [cytosol] + 0.133508 CTP [cytosol] + 0.000709 Copper [cytosol] + 0.09158 L-Cysteine [cytosol] + 0.026166 DATP [cytosol] + 0.027017 DCTP [cytosol] + 0.027017 DGTP [cytosol] + 0.026166 DTTP [cytosol] + 0.000223 Flavin adenine dinucleotide oxidized [cytosol] + 0.006715 Fe2+ [cytosol] + 0.007808 Iron (Fe3+) [cytosol] + 0.26316 L-Glutamine [cytosol] + 0.26316 L-Glutamate [cytosol] + 0.612638 Glycine [cytosol] + 0.215096 GTP [cytosol] + 48.6015 H2O [cytosol] + 0.094738 L-Histidine [cytosol] + 0.290529 L-Isoleucine [cytosol] + 0.195193 Potassium [cytosol] + 0.019456 KDO(2)-lipid IV(A) [periplasm] + 0.450531 L-Leucine [cytosol] + 0.343161 L-Lysine [cytosol] + 0.153686 L-Methionine [cytosol] + 0.008675 Magnesium [cytosol] + 0.000223 5,10-Methylenetetrahydrofolate [cytosol] + 0.000691 Manganese [cytosol] + 0.0001 Menaquinol 8 [cytosol] + 0.013894 Two disacharide linked murein units, pentapeptide crosslinked tetrapeptide (A2pm->D-ala) (middle of chain) [periplasm] + 0.001831 Nicotinamide adenine dinucleotide [cytosol] + 0.000447 Nicotinamide adenine dinucleotide phosphate [cytosol] + 0.017868 Phosphatidylethanolamine (dihexadecanoyl, n-C16:0) [cytosol] + 0.045946 Phosphatidylethanolamine (dihexadecanoyl, n-C16:0) [periplasm] + 0.054154 Phosphatidylethanolamine (dihexadec-9enoyl, n-C16:1) [cytosol] + 0.02106 Phosphatidylethanolamine (dihexadec-9enoyl, n-C16:1) [periplasm] + 0.185265 L-Phenylalanine [cytosol] + 0.000223 Protoheme [cytosol] + 0.221055 L-Proline [cytosol] + 0.000223 Pyridoxal 5'-phosphate [cytosol] + 0.000223 Riboflavin C17H20N4O6 [cytosol] + 0.215792 L-Serine [cytosol] + 0.000223 Siroheme [cytosol] + 0.004338 Sulfate [cytosol] + 0.000223 5,6,7,8-Tetrahydrofolate [cytosol] + 0.000223 Thiamine diphosphate [cytosol] + 0.253687 L-Threonine [cytosol] + 0.056843 L-Tryptophan [cytosol] + 0.137896 L-Tyrosine [cytosol] + 0.144104 UTP [cytosol] + 0.423162 L-Valine [cytosol] + 0.000341 Zinc [cytosol] => 53.95 ADP [cytosol] + 53.95 H+ [cytosol] + 53.9457 Phosphate [cytosol] + 0.773903 Diphosphate [cytosol]